model_updatedBiggDatabase (BioSystemsUM/bit-analysis): Exchange and demand reactions
Organism: an organism or community that the file does not name
191 reactions.

Boundary reactions, lysosome, leaves the system: hmz l Hemozoin.
Boundary reactions, extracellular space, closed by default: arg L e L-Arginine; gam e D-Glucosamine; hxan e Hypoxanthine; met L e L-Methionine; cys L e L-Cysteine; man e D-Mannose; ala L e L-Alanine; ptrc e Putrescine; uri e Uridine; etha e Ethanolamine; gly e Glycine; spmd e Spermidine; ade e Adenine; nac e Nicotinate; 4pyrdx e 4-Pyridoxate; adn e Adenosine; ins e Inosine; acnam e N-Acetylneuraminate; gal e D-Galactose; glyc e Glycerol; thm e Thiamin; ncam e Nicotinamide; pydxn e Pyridoxine.
Boundary reactions, extracellular space, both ways: mg2 e Magnesium; pi e Phosphate; cobalt2 e Co2+; mn2 e Manganese; 5fthf e 5-Formyltetrahydrofolate; cro4 e Chromate; phe L e L-Phenylalanine; dhpt e Dihydropteroate; mobd e Molybdate; 4ahmmp e 4-Amino-5-hydroxymethyl-2-methylpyrimidine; sel e Selenate; zn2 e Zinc; glu D e D-Glutamate; nh4 e Ammonium; meoh e Methanol; gly_glu__L_e_Gly glu L C7H11N2O5; cu2 e Copper; Hb e Hemoglobin; ca2 e Calcium; mbdg_e_Beta Methylglucoside C7H14O6; glc D e D-Glucose; so4 e Sulfate; glx e Glyoxylate; na1 e Sodium; k e Potassium; cl e Chloride; slnt e Selenite; glcn__D_e_D Gluconate C6H11O7; 4abz e 4-Aminobenzoate; lipoate e Lipoate; mthgxl e Methylglyoxal.
Boundary reactions, extracellular space, leaves the system: ibtol e Isobutanol; 2ameph e 2-Aminoethylphosphonate; cys D e D-Cysteine; mso3 e Methanesulfonate; hqn e Hydroquinone; ad e Acetamide; lac L e L-Lactate; csn e Cytosine; h2 e Hydrogen; ppi e Diphosphate; leu L e L-Leucine; glcn e D-Gluconate; fol e Folate; 4abut e 4-Aminobutanoate; 23dappa e 2,3-diaminopropionate; pyr e Pyruvate; 6pgc e 6-Phospho-D-gluconate; dad 2 e Deoxyadenosine; pep e Phosphoenolpyruvate; ura e Uracil; 2ddglcn e 2-Dehydro-3-deoxy-D-gluconate; dachi e Diacetylchitobiose; d23hb e 2,3-dihydroxybenzoate; fum e Fumarate; cyst L e L-Cystathionine; acetone e Acetone; asp L e L-Aspartate; crn e L-Carnitine; mevR e (R)-mevalonate; btd_RR_e_ R R 2 3 Butanediol C4H10O2; xyl D e D-Xylose; 2pglyc e 2-Phosphoglycolate; man6pglyc e 2(alpha-D-Mannosyl-6-phosphate)-D-glycerate; arsni2_e_Arsenite AsH3O3; cu e Cu+; gsn e Guanosine; arab L e L-Arabinose; diact_e_Diacetyl C4H6O2; uaccg e UDP-N-acetyl-3-O-(1-carboxyvinyl)-D-glucosamine; cit e Citrate; xtsn e Xanthosine; tyr L e L-Tyrosine; galt e Galactitol; ala B e Beta-Alanine; mnl e D-Mannitol; so3 e Sulfite; glcr e D-Glucarate; pro L e L-Proline; mal L e L-Malate; pser D e D-O-Phosphoserine; gbbtn e Gamma-butyrobetaine; fuc e L-fuculose; no3 e Nitrate; succ e Succinate; akg e 2-Oxoglutarate; asn L e L-Asparagine; ham e Hydroxylamine; escul e Esculin; tgt e Tagatose; gln L e L-Glutamine; dha e Dihydroxyacetone; a5pn e 5-aminopentanoate; btn e Biotin; sbt D e D-Sorbitol; arsenb_e_ARSENOBETAINE C5H11AsO2; antim_e_Antimonite Sb; 3pg e 3-Phospho-D-glycerate; ctbt e Crotonobetaine; dtbt e Dethiobiotin; tagur e D-Tagaturonate; fru e D-Fructose; cytd e Cytidine; alltn e Allantoin; 5mtr e 5-Methylthio-D-ribose; val L e L-Valine; acmana e N-Acetyl-D-mannosamine; tmam e Trimethylamine; acac e Acetoacetate; ile L e L-Isoleucine; glu L e L-Glutamate; his L e L-Histidine; gua e Guanine; acgam e N-Acetyl-D-glucosamine; galur e D-Galacturonate; ser D e D-Serine; no2 e Nitrite; chor e Chorismate; cd2 e Cadmium; xan e Xanthine; ac e Acetate; lac D e D-Lactate; cellb e Cellobiose; dcyt e Deoxycytidine; orn e Ornithine; pser L e O-Phospho-L-serine; abg4 e 4-aminobenzoate-glutamate; inost e Myo-Inositol; m4po e 4-methylphenol; thr L e L-Threonine; lys L e L-Lysine; alaala e D-Alanyl-D-alanine; hco3 e Bicarbonate; ferrich_e_Ferrichrome C24H38FeN9O11; tre e Trehalose; rib D e D-Ribose; citr L e L-Citrulline; escut e Esculetin; ala D e D-Alanine; arsna_e_Arsenate AsHO4; ser L e L-Serine; cbl2_e_Cob II alamin C62H88CoN13O14P; acgal e N-Acetyl-D-galactosamine; etoh e Ethanol; met D e D-Methionine; mal D e D-Malate; ferxa_e_Ferroxamine C25H46FeN6O8; pnto R e (R)-Pantothenate; rmn e L-Rhamnose; trp L e L-Tryptophan; for e Formate; Lcyst e L-Cysteate; ni2 e Nickel; ppat e Phosphonate; ival e Isovalerate; isocap e Isocaproate; glcur e D-Glucuronate; dhptd e 4,5-dihydroxy-2,3-pentanedione; icit e Isocitrate.
Boundary reactions, cytosol, leaves the system: oxptn c 5-Oxopentanoate; hcys L c L-Homocysteine; gcald c Glycolaldehyde.
Boundary reactions, cytosol, both ways: thbpt4acam c Tetrahydrobiopterin-4a-carbinolamine; dhbpt c 6,7-Dihydrobiopterin; thbpt c Tetrahydrobiopterin; citr L c L-Citrulline.
Boundary reactions, chloroplast, both ways: accoa h Acetyl-CoA.